Reactions with no subsystem in Yarrowia lipolytica (part 2 of 4)
Subsystem of v4.1.2 (Halion1/dFBA-Y.lipo), a genome-scale metabolic model of Yarrowia lipolytica. It holds 668 reactions and 183 genes.

150. L-lactate transport
   (S)-lactate [extracellular] + H+ [extracellular] -> (S)-lactate [cytoplasm] + H+ [cytoplasm]
   Genes: YALI0C15488g or YALI0C21406g or YALI0D20108g or YALI0D24607g or YALI0E32901g
   Evidence: PMID 10198029

151. L-lactate transport
   (S)-lactate [cytoplasm] <-> (S)-lactate [mitochondrion]
   Genes: YALI0C15488g or YALI0C21406g or YALI0D20108g or YALI0D24607g or YALI0E32901g
   Evidence: PMID 17761666

152. L-leucine transport
   H+ [extracellular] + L-leucine [extracellular] <-> H+ [cytoplasm] + L-leucine [cytoplasm]
   Genes: YALI0B16522g or YALI0B19492g or YALI0B19800g or YALI0C09889g or YALI0C17237g or YALI0E10219g or YALI0F19866g
   Note: Reaction included due to orthology and bidirectional BLAST with S. cerevisiae gene, added by getModelFromHomology

153. L-leucine transport, vacuoluar
   H+ [vacuole] + L-leucine [cytoplasm] -> H+ [cytoplasm] + L-leucine [vacuole]
   Genes: YALI0F30063g
   Evidence: PMID 11274162
   Note: Reaction included due to orthology and bidirectional BLAST with S. cerevisiae gene, added by getModelFromHomology

154. L-lysine transport
   H+ [extracellular] + L-lysine [extracellular] <-> H+ [cytoplasm] + L-lysine [cytoplasm]
   Genes: YALI0B09537g or YALI0B16522g or YALI0B19338g or YALI0B19492g or YALI0B19800g or YALI0C09889g or YALI0C17237g or YALI0E10219g or YALI0F19866g
   Note: Reaction included due to orthology with S. cerevisiae gene, added by getModelFromHomology

155. lysine transport
   L-lysine [cytoplasm] -> L-lysine [mitochondrion]
   Note: Modeling reaction required for intercellular transport, gene unknown

156. L-methionine transport
   H+ [extracellular] + L-methionine [extracellular] <-> H+ [cytoplasm] + L-methionine [cytoplasm]
   Genes: YALI0B16522g or YALI0B19492g or YALI0B19800g or YALI0C09889g or YALI0C17237g or YALI0E10219g or YALI0F19866g or YALI0F25795g
   Note: Reaction included due to orthology and bidirectional BLAST with S. cerevisiae gene, added by getModelFromHomology

157. L-phenylalanine transport
   H+ [extracellular] + L-phenylalanine [extracellular] <-> H+ [cytoplasm] + L-phenylalanine [cytoplasm]
   Genes: YALI0B16522g or YALI0B19492g or YALI0B19800g or YALI0C09889g or YALI0C17237g or YALI0E10219g or YALI0F19866g
   Note: Reaction included due to orthology and bidirectional BLAST with S. cerevisiae gene, added by getModelFromHomology

158. phenylalanine transport
   L-phenylalanine [cytoplasm] -> L-phenylalanine [mitochondrion]
   Note: Modeling reaction required for intercellular transport, gene unknown

159. L-proline transport
   H+ [extracellular] + L-proline [extracellular] <-> H+ [cytoplasm] + L-proline [cytoplasm]
   Genes: YALI0B09537g or YALI0B16522g or YALI0B19492g or YALI0B19800g or YALI0C09889g or YALI0C17237g or YALI0D15422g or YALI0E10219g or YALI0F19866g
   Note: Reaction included due to orthology and bidirectional BLAST with S. cerevisiae gene, added by getModelFromHomology

160. L-proline transport
   L-proline [cytoplasm] <-> L-proline [mitochondrion]
   Note: Modeling reaction required for intercellular transport, gene unknown

161. L-serine transport
   H+ [extracellular] + L-serine [extracellular] <-> H+ [cytoplasm] + L-serine [cytoplasm]
   Genes: YALI0B16522g or YALI0B19492g or YALI0B19800g or YALI0C00451g or YALI0C09889g or YALI0C17237g or YALI0D15422g or YALI0E10219g or YALI0E20713g or YALI0F19866g
   Note: Reaction included due to orthology with S. cerevisiae gene, added by getModelFromHomology

162. L-serine transport
   L-serine [cytoplasm] <-> L-serine [endoplasmic reticulum]
   Note: Modeling reaction required for intercellular transport, gene unknown

163. serine transport
   L-serine [cytoplasm] <-> L-serine [mitochondrion]
   Note: Modeling reaction required for intercellular transport, gene unknown

164. L-serine transport, cytoplasm-ER membrane
   L-serine [cytoplasm] <-> L-serine [endoplasmic reticulum membrane]
   Note: Modeling reaction required for intercellular transport, gene unknown

165. L-threonine transport
   H+ [extracellular] + L-threonine [extracellular] <-> H+ [cytoplasm] + L-threonine [cytoplasm]
   Genes: YALI0B16522g or YALI0B19492g or YALI0B19800g or YALI0C09889g or YALI0C17237g or YALI0E10219g or YALI0F19866g
   Evidence: PMID 9489675
   Note: Reaction included due to orthology and bidirectional BLAST with S. cerevisiae gene, added by getModelFromHomology

166. threonine transport
   L-threonine [cytoplasm] -> L-threonine [mitochondrion]
   Note: Modeling reaction required for intercellular transport, gene unknown

167. L-tryptophan transport
   H+ [extracellular] + L-tryptophan [extracellular] <-> H+ [cytoplasm] + L-tryptophan [cytoplasm]
   Genes: YALI0B16522g or YALI0B19492g or YALI0B19800g or YALI0C09889g or YALI0C17237g or YALI0E10219g or YALI0F19866g
   Evidence: PMID 9573211
   Note: Reaction included due to orthology and bidirectional BLAST with S. cerevisiae gene, added by getModelFromHomology

168. tryptophan transport
   L-tryptophan [cytoplasm] -> L-tryptophan [mitochondrion]
   Note: Modeling reaction required for intercellular transport, gene unknown

169. L-tyrosine transport
   H+ [extracellular] + L-tyrosine [extracellular] <-> H+ [cytoplasm] + L-tyrosine [cytoplasm]
   Genes: YALI0B16522g or YALI0B19492g or YALI0B19800g or YALI0C09889g or YALI0C17237g or YALI0E10219g or YALI0F19866g
   Note: Reaction included due to orthology and bidirectional BLAST with S. cerevisiae gene, added by getModelFromHomology

170. L-tyrosine transport
   H+ [vacuole] + L-tyrosine [cytoplasm] -> H+ [cytoplasm] + L-tyrosine [vacuole]
   Genes: YALI0F30063g
   Evidence: PMID 15572352
   Note: Reaction included due to orthology and bidirectional BLAST with S. cerevisiae gene, added by getModelFromHomology

171. tyrosine transport
   L-tyrosine [cytoplasm] -> L-tyrosine [mitochondrion]
   Note: Modeling reaction required for intercellular transport, gene unknown

172. tyrosine transport
   L-tyrosine [cytoplasm] <-> L-tyrosine [peroxisome]
   Note: Modeling reaction required for intercellular transport, gene unknown

173. L-valine transport
   H+ [extracellular] + L-valine [extracellular] <-> H+ [cytoplasm] + L-valine [cytoplasm]
   Genes: YALI0B16522g or YALI0B19492g or YALI0B19800g or YALI0C09889g or YALI0C17237g or YALI0E10219g or YALI0F19866g
   Note: Reaction included due to orthology and bidirectional BLAST with S. cerevisiae gene, added by getModelFromHomology

174. valine transport
   L-valine [cytoplasm] <-> L-valine [mitochondrion]
   Note: Modeling reaction required for intercellular transport, gene unknown

175. lanosterol transport
   lanosterol [extracellular] <-> lanosterol [cytoplasm]
   Genes: YALI0E14729g or YALI0F17996g or YALI0D25828g or YALI0B02544g or YALI0C20265g or YALI0B12980g
   Evidence: PMID 12077145
   Note: Reaction curated in iYali4.0

176. lanosterol transport, cytoplasm-ER membrane
   lanosterol [cytoplasm] <-> lanosterol [endoplasmic reticulum membrane]
   Note: Modeling reaction required for intercellular transport, gene unknown

177. lanosterol transport, ER membrane-lipid particle
   lanosterol [endoplasmic reticulum membrane] <-> lanosterol [lipid particle]
   Note: Modeling reaction required for intercellular transport, gene unknown

178. maltose transport
   H+ [extracellular] + maltose [extracellular] -> H+ [cytoplasm] + maltose [cytoplasm]
   Genes: YALI0A14212g or YALI0B00396g
   Evidence: PMID 7483839
   Note: Reaction included due to orthology with S. cerevisiae gene, added by getModelFromHomology

179. NAD transport
   NAD [cytoplasm] -> NAD [mitochondrion]
   Genes: YALI0E16478g
   Evidence: PMID 16291748, 9169870
   Note: Reaction included due to orthology and bidirectional BLAST with S. cerevisiae gene, added by getModelFromHomology

180. NAD transport
   dAMP [mitochondrion] + NAD [cytoplasm] -> dAMP [cytoplasm] + NAD [mitochondrion]
   Genes: YALI0E16478g
   Evidence: PMID 16291748
   Note: Reaction included due to orthology and bidirectional BLAST with S. cerevisiae gene, added by getModelFromHomology

181. deoxyadenylate kinase
   ATP + dAMP <-> ADP + dADP  (cytoplasm)
   Genes: YALI0F09339g
   Note: Identified by MENECO to produce biomass components

182. dADP transport
   dADP [cytoplasm] <-> dADP [nucleus]
   Note: Modeling reaction required for intercellular transport, gene unknown

183. NAD transport
   AMP [mitochondrion] + NAD [cytoplasm] -> AMP [cytoplasm] + NAD [mitochondrion]
   Genes: YALI0E16478g
   Evidence: PMID 16291748
   Note: Reaction included due to orthology and bidirectional BLAST with S. cerevisiae gene, added by getModelFromHomology

184. NAD transport
   dGMP [mitochondrion] + NAD [cytoplasm] -> dGMP [cytoplasm] + NAD [mitochondrion]
   Genes: YALI0E16478g
   Evidence: PMID 16291748
   Note: Reaction included due to orthology and bidirectional BLAST with S. cerevisiae gene, added by getModelFromHomology

185. nicotinate transport
   nicotinate [extracellular] <-> nicotinate [cytoplasm]
   Genes: YALI0F21109g or YALI0E27247g or YALI0F19536g or YALI0C08569g or YALI0D10043g or YALI0F28193g or YALI0E20273g or YALI0D12100g or YALI0C02783g or YALI0E20471g or YALI0F05984g or YALI0F28369g
   Evidence: PMID 10869563
   Note: Reaction curated in iYali4.0

186. ornithine transport
   H+ [cytoplasm] + ornithine [mitochondrion] -> H+ [mitochondrion] + ornithine [cytoplasm]
   Genes: YALI0D06798g or YALI0A20988g
   Evidence: PMID 10428783
   Note: Identified by MENECO to produce biomass components

187. orntithine transport
   H+ [extracellular] + ornithine [extracellular] <-> H+ [cytoplasm] + ornithine [cytoplasm]
   Genes: YALI0B16522g or YALI0B19338g or YALI0B19492g or YALI0B19800g or YALI0C00451g or YALI0C09889g or YALI0C17237g or YALI0E10219g or YALI0F19866g
   Note: Reaction included due to orthology with S. cerevisiae gene, added by getModelFromHomology

188. oxaloacetate transport
   H+ [cytoplasm] + oxaloacetate [cytoplasm] -> H+ [mitochondrion] + oxaloacetate [mitochondrion]
   Genes: YALI0E04048g
   Note: Reaction included due to orthology and bidirectional BLAST with S. cerevisiae gene, added by getModelFromHomology

189. pantothenate transport
   H+ [extracellular] + (R)-pantothenate [extracellular] <-> (R)-pantothenate [cytoplasm] + H+ [cytoplasm]
   Genes: YALI0F06842g
   Note: Reaction included due to bidirectional BLAST with S. cerevisiae gene, added by getModelFromHomology

190. pentaprenyl diphosphate transport
   pentaprenyl diphosphate [cytoplasm] <-> pentaprenyl diphosphate [mitochondrion]
   Evidence: PMID 11583838
   Note: Modeling reaction required for intercellular transport, gene unknown

191. phosphate transport
   H+ [extracellular] + phosphate [extracellular] <-> H+ [cytoplasm] + phosphate [cytoplasm]
   Genes: YALI0A15125g or YALI0A21307g or YALI0E23859g or YALI0E31064g
   Note: Reaction included due to orthology and bidirectional BLAST with S. cerevisiae gene, added by getModelFromHomology

192. phosphate transport
   H+ [cytoplasm] + phosphate [cytoplasm] -> H+ [mitochondrion] + phosphate [mitochondrion]
   Genes: YALI0C05753g or YALI0F14223g
   Note: Reaction included due to orthology with S. cerevisiae gene, added by getModelFromHomology

193. potassium transport
   H+ [extracellular] + potassium [extracellular] <-> H+ [cytoplasm] + potassium [cytoplasm]
   Genes: YALI0B17864g
   Evidence: PMID 3043197
   Note: Reaction included due to orthology and bidirectional BLAST with S. cerevisiae gene, added by getModelFromHomology

194. putrescine transport
   H+ [cytoplasm] + putrescine [extracellular] <-> H+ [extracellular] + putrescine [cytoplasm]
   Genes: YALI0A15576g or YALI0F07062g
   Evidence: PMID 9920864
   Note: Reaction included due to orthology with S. cerevisiae gene, added by getModelFromHomology

195. putrescine transport
   H+ [vacuole] + putrescine [cytoplasm] <-> H+ [cytoplasm] + putrescine [vacuole]
   Genes: YALI0A15576g or YALI0F07062g
   Evidence: PMID 11171066
   Note: Reaction included due to orthology with S. cerevisiae gene, added by getModelFromHomology

196. pyridoxine symport
   H+ [extracellular] + pyridoxine [extracellular] <-> H+ [cytoplasm] + pyridoxine [cytoplasm]
   Genes: YALI0D07392g
   Evidence: PMID 12649274
   Note: Reaction included due to orthology with S. cerevisiae gene, added by getModelFromHomology

197. S-adenosyl-L-methionine transport
   H+ [extracellular] + S-adenosyl-L-methionine [extracellular] -> H+ [cytoplasm] + S-adenosyl-L-methionine [cytoplasm]
   Genes: YALI0B16522g or YALI0B19492g or YALI0B19800g or YALI0C09889g or YALI0C17237g or YALI0E10219g or YALI0F19866g
   Note: Reaction included due to bidirectional BLAST with S. cerevisiae gene, added by getModelFromHomology

198. diphthine synthase, EC 2.1.1.314
   2-(3-amino-3-carboxypropyl)-L-histidine + S-adenosyl-L-methionine -> 2-[3-carboxy-3-(methylammonio)propyl]-L-histidine + H+ + S-adenosyl-L-homocysteine  (cytoplasm)
   Genes: YALI0F17138g
   Evidence: PMID 1508200
   KEGG R04481
   Note: Reaction included due to orthology and bidirectional BLAST with S. cerevisiae gene, added by getModelFromHomology

199. nicotinamide N-methyltransferase, EC 2.1.1.-
   nicotinamide + S-adenosyl-L-methionine -> 1-methylnicotinamide + S-adenosyl-L-homocysteine  (cytoplasm)
   Genes: YALI0A09636g
   Evidence: PMID 12736687
   KEGG R01269
   Note: Reaction included due to orthology and bidirectional BLAST with S. cerevisiae gene, added by getModelFromHomology

200. S-adenosyl-L-methionine transport
   S-adenosyl-L-methionine [cytoplasm] <-> S-adenosyl-L-methionine [mitochondrion]
   Genes: YALI0C19195g
   Evidence: PMID 14609944
   Note: Reaction included due to orthology and bidirectional BLAST with S. cerevisiae gene, added by getModelFromHomology

201. S-adenosyl-L-methionine transport, cytoplasm-ER membrane
   S-adenosyl-L-methionine [cytoplasm] <-> S-adenosyl-L-methionine [endoplasmic reticulum membrane]
   Note: Modeling reaction required for intercellular transport, gene unknown

202. S-methylmethionine permease
   H+ [extracellular] + S-methyl-L-methionine [extracellular] -> H+ [cytoplasm] + S-methyl-L-methionine [cytoplasm]
   Genes: YALI0B16522g or YALI0B19800g or YALI0C09889g
   Note: Reaction included due to bidirectional BLAST with S. cerevisiae gene, added by getModelFromHomology

203. sodium proton antiporter
   H+ [extracellular] + sodium [cytoplasm] <-> H+ [cytoplasm] + sodium [extracellular]
   Genes: YALI0C00759g or YALI0E02156g
   Note: Reaction included due to orthology with S. cerevisiae gene, added by getModelFromHomology

204. spermidine transport
   H+ [cytoplasm] + spermidine [extracellular] <-> H+ [extracellular] + spermidine [cytoplasm]
   Genes: YALI0A15576g or YALI0B04202g or YALI0B16522g or YALI0B19492g or YALI0B19800g or YALI0C07678g or YALI0C09889g or YALI0C15807g or YALI0C17237g or YALI0E10219g or YALI0F07062g or YALI0F19866g
   Evidence: PMID 17218313, 9920864
   Note: Reaction included due to orthology with S. cerevisiae gene, added by getModelFromHomology

205. deoxyhypusine synthase, cytosolic/mitochondrial, EC 2.5.1.46
   H2O [cytoplasm] + spermidine [cytoplasm] + ubiquinone-6 [mitochondrion] -> 4-aminobutanal [cytoplasm] + trimethylenediamine [cytoplasm] + ubiquinol-6 [mitochondrion]
   Genes: YALI0B00726g
   Note: Reaction included due to orthology and bidirectional BLAST with S. cerevisiae gene, added by getModelFromHomology

206. 4-aminobutanal transport
   4-aminobutanal [cytoplasm] <-> 4-aminobutanal [mitochondrion]
   Note: Modeling reaction required for intercellular transport, gene unknown

207. spermidine transport
   H+ [vacuole] + spermidine [cytoplasm] <-> H+ [cytoplasm] + spermidine [vacuole]
   Genes: YALI0A15576g or YALI0F07062g
   Evidence: PMID 11171066
   Note: Reaction included due to orthology with S. cerevisiae gene, added by getModelFromHomology

208. spermine transport
   H+ [cytoplasm] + spermine [extracellular] <-> H+ [extracellular] + spermine [cytoplasm]
   Genes: YALI0A15576g or YALI0B21142g or YALI0F07062g
   Evidence: PMID 9920864
   Note: Reaction included due to orthology with S. cerevisiae gene, added by getModelFromHomology

209. spermine transport
   H+ [vacuole] + spermine [cytoplasm] <-> H+ [cytoplasm] + spermine [vacuole]
   Genes: YALI0A15576g or YALI0B21142g or YALI0F07062g
   Evidence: PMID 11171066
   Note: Reaction included due to orthology with S. cerevisiae gene, added by getModelFromHomology

210. sulfate uniport
   sulphate [extracellular] -> sulphate [cytoplasm]
   Genes: YALI0B17930g
   Note: Reaction included due to orthology and bidirectional BLAST with S. cerevisiae gene, added by getModelFromHomology

211. taurine transport
   taurine [cytoplasm] <-> taurine [extracellular]
   Evidence: PMID 8293962
   Note: Modeling reaction required for intercellular transport, gene unknown

212. thiamine diphosphate transport
   TDP [cytoplasm] -> TDP [mitochondrion]
   Genes: YALI0F20262g
   Evidence: PMID 12411483
   Note: Reaction included due to orthology with S. cerevisiae gene, added by getModelFromHomology

213. thiamine transport
   H+ [extracellular] + thiamine [extracellular] -> H+ [cytoplasm] + thiamine [cytoplasm]
   Genes: YALI0D19756g
   Note: Reaction curated in iYali4.0

214. UDPgalactose transport
   UDP-D-galactose [cytoplasm] -> UDP-D-galactose [Golgi]
   Genes: YALI0E22957g
   Evidence: PMID 11284009
   Note: Reaction included due to orthology with S. cerevisiae gene, added by getModelFromHomology

215. uracil transport
   H+ [extracellular] + uracil [extracellular] -> H+ [cytoplasm] + uracil [cytoplasm]
   Genes: YALI0D05621g
   Note: Reaction included due to orthology and bidirectional BLAST with S. cerevisiae gene, added by getModelFromHomology

216. yUMP synthetase, EC 5.4.99.-, 5.4.99.25, 5.4.99.44, 5.4.99.45
   ribose-5-phosphate + uracil <-> H2O + pseudouridine 5'-phosphate  (cytoplasm)
   Genes: YALI0C12749g or YALI0D25234g or YALI0F18216g

217. urea transport
   2 H+ [extracellular] + urea [extracellular] <-> 2 H+ [cytoplasm] + urea [cytoplasm]
   Genes: YALI0B04202g or YALI0C15807g
   Note: Reaction included due to orthology and bidirectional BLAST with S. cerevisiae gene, added by getModelFromHomology

218. uridine transport
   H+ [extracellular] + uridine [extracellular] -> H+ [cytoplasm] + uridine [cytoplasm]
   Genes: YALI0D05621g
   Evidence: PMID 10827169
   Note: Reaction included due to orthology and bidirectional BLAST with S. cerevisiae gene, added by getModelFromHomology

219. UTP transport
   FMN [mitochondrion] + H+ [cytoplasm] + UMP [mitochondrion] + UTP [cytoplasm] -> FMN [cytoplasm] + H+ [mitochondrion] + UMP [cytoplasm] + UTP [mitochondrion]
   Genes: YALI0F05500g
   Evidence: PMID 16844075
   Note: Reaction included due to orthology and bidirectional BLAST with S. cerevisiae gene, added by getModelFromHomology

220. UMP transport
   UMP [cytoplasm] <-> UMP [nucleus]
   Note: Modeling reaction required for intercellular transport, gene unknown

221. UTP/UMP antiport
   2 H+ [cytoplasm] + UMP [mitochondrion] + UTP [cytoplasm] -> 2 H+ [mitochondrion] + UMP [cytoplasm] + UTP [mitochondrion]
   Genes: YALI0F05500g
   Evidence: PMID 16194150
   Note: Reaction included due to orthology and bidirectional BLAST with S. cerevisiae gene, added by getModelFromHomology

222. water diffusion
   H2O [extracellular] <-> H2O [cytoplasm]
   Genes: YALI0F01210g
   Evidence: PMID 9765289
   Note: Reaction included due to bidirectional BLAST with S. cerevisiae gene, added by getModelFromHomology

223. (1-3)-beta-D-glucan transport
   (1-3)-beta-D-glucan [cell envelope] <-> (1-3)-beta-D-glucan [cytoplasm]
   Note: Modeling reaction required for intercellular transport, gene unknown

224. 1D-myo-inositol 1-phosphate transport
   1D-myo-inositol 1-phosphate [endoplasmic reticulum] <-> 1D-myo-inositol 1-phosphate [cytoplasm]
   Note: Modeling reaction required for intercellular transport, gene unknown

225. 2-dehydro-3-deoxy-D-arabino-heptonate7-phohsphate transport
   7-phospho-2-dehydro-3-deoxy-D-arabino-heptonic acid [cytoplasm] <-> 7-phospho-2-dehydro-3-deoxy-D-arabino-heptonic acid [mitochondrion]
   Note: Modeling reaction required for intercellular transport, gene unknown

226. 2-dehydropantoate transport
   2-dehydropantoate [cytoplasm] <-> 2-dehydropantoate [mitochondrion]
   Note: Modeling reaction required for intercellular transport, gene unknown

227. 2-isopropylmalate transport
   2-isopropylmalate [cytoplasm] <-> 2-isopropylmalate [extracellular]
   Note: Modeling reaction required for intercellular transport, gene unknown

228. 2-isopropylmalate transport
   2-isopropylmalate [cytoplasm] <-> 2-isopropylmalate [mitochondrion]
   Note: Modeling reaction required for intercellular transport, gene unknown

229. 2-methyl-1-butanol transport
   2-methylbutanol [cytoplasm] <-> 2-methylbutanol [extracellular]
   Note: Modeling reaction required for intercellular transport, gene unknown

230. 2-methyl-1-butanol transport
   2-methylbutanol [cytoplasm] <-> 2-methylbutanol [mitochondrion]
   Note: Modeling reaction required for intercellular transport, gene unknown

231. 2-methylbutanal transport
   2-methylbutanal [cytoplasm] <-> 2-methylbutanal [extracellular]
   Note: Modeling reaction required for intercellular transport, gene unknown

232. 2-methylbutanal transport
   2-methylbutanal [cytoplasm] <-> 2-methylbutanal [mitochondrion]
   Note: Modeling reaction required for intercellular transport, gene unknown

233. 2-methylpropanal transport
   isobutyraldehyde [cytoplasm] <-> isobutyraldehyde [extracellular]
   Note: Modeling reaction required for intercellular transport, gene unknown

234. 2-methylpropanal transport
   isobutyraldehyde [cytoplasm] <-> isobutyraldehyde [mitochondrion]
   Note: Modeling reaction required for intercellular transport, gene unknown

235. 2-oxobutanoate transporter
   2-oxobutanoate [cytoplasm] <-> 2-oxobutanoate [mitochondrion]
   Note: Modeling reaction required for intercellular transport, gene unknown

236. 2-phenylethanol transport
   2-phenylethanol [extracellular] <-> 2-phenylethanol [cytoplasm]
   Note: Modeling reaction required for intercellular transport, gene unknown

237. 2-phenylethanol transport
   2-phenylethanol [mitochondrion] <-> 2-phenylethanol [cytoplasm]
   Note: Modeling reaction required for intercellular transport, gene unknown

238. 3-carboxy-4-methyl-2-oxopentanoate transport
   (2S)-2-isopropyl-3-oxosuccinate [cytoplasm] <-> (2S)-2-isopropyl-3-oxosuccinate [mitochondrion]
   Note: Modeling reaction required for intercellular transport, gene unknown

239. 3-methyl-2-oxopentanoate transport
   (S)-3-methyl-2-oxopentanoate [cytoplasm] <-> (S)-3-methyl-2-oxopentanoate [mitochondrion]
   Note: Modeling reaction required for intercellular transport, gene unknown

240. 3-methylbutanal transport
   3-methylbutanal [cytoplasm] <-> 3-methylbutanal [extracellular]
   Note: Modeling reaction required for intercellular transport, gene unknown

241. 3-methylbutanal transport
   3-methylbutanal [cytoplasm] <-> 3-methylbutanal [mitochondrion]
   Note: Modeling reaction required for intercellular transport, gene unknown

242. 3-octaprenyl-4-hydroxybenzoate transport
   3-hexaprenyl-4-hydroxybenzoic acid [cytoplasm] <-> 3-hexaprenyl-4-hydroxybenzoic acid [mitochondrion]
   Note: Modeling reaction required for intercellular transport, gene unknown

243. 4-hydroxy-2-oxoglutarate transport
   4-hydroxy-2-oxoglutarate [cytoplasm] <-> 4-hydroxy-2-oxoglutarate [mitochondrion]
   Note: Modeling reaction required for intercellular transport, gene unknown

244. 4-hydroxy-2-oxoglutarate transport
   4-hydroxy-2-oxoglutarate [cytoplasm] <-> 4-hydroxy-2-oxoglutarate [peroxisome]
   Note: Modeling reaction required for intercellular transport, gene unknown

245. 4-hydroxybenzoate transport
   4-hydroxybenzoate [cytoplasm] <-> 4-hydroxybenzoate [mitochondrion]
   Note: Modeling reaction required for intercellular transport, gene unknown

246. 7,8-diaminononanoate transport
   7,8-diaminononanoate [extracellular] <-> 7,8-diaminononanoate [cytoplasm]
   Note: Modeling reaction required for intercellular transport, gene unknown

247. acetaldehyde transport
   acetaldehyde [mitochondrion] <-> acetaldehyde [cytoplasm]
   Note: Modeling reaction required for intercellular transport, gene unknown

248. acetaldehyde transport
   acetaldehyde [extracellular] <-> acetaldehyde [cytoplasm]
   Note: Modeling reaction required for intercellular transport, gene unknown

249. acetylcarnitine transport
   O-acetylcarnitine [peroxisome] -> O-acetylcarnitine [cytoplasm]
   Note: Modeling reaction required for intercellular transport, gene unknown

250. ADP transport
   ADP [cytoplasm] <-> ADP [nucleus]
   Note: Modeling reaction required for intercellular transport, gene unknown

251. ADP transport
   ADP [cytoplasm] <-> ADP [endoplasmic reticulum]
   Note: Modeling reaction required for intercellular transport, gene unknown

252. AMP transport
   AMP [nucleus] <-> AMP [cytoplasm]
   Note: Modeling reaction required for intercellular transport, gene unknown

253. ATP diffusion
   ATP [cytoplasm] <-> ATP [nucleus]
   Note: Modeling reaction required for intercellular transport, gene unknown

254. ATP transport
   ATP [cytoplasm] <-> ATP [endoplasmic reticulum]
   Note: Modeling reaction required for intercellular transport, gene unknown

255. bicarbonate formation
   carbon dioxide + H2O <-> H+ + bicarbonate  (mitochondrion)
   Note: Manual curation

256. bicarbonate formation
   H2O + carbon dioxide <-> H+ + bicarbonate  (nucleus)
   Note: Manual curation

257. bicarbonate transport
   bicarbonate [cytoplasm] <-> bicarbonate [nucleus]
   Note: Modeling reaction required for intercellular transport, gene unknown

258. bicarbonate formation
   carbon dioxide + H2O <-> bicarbonate + H+  (cytoplasm)
   Note: Manual curation

259. bicarbonate formation
   H2O + carbon dioxide <-> H+ + bicarbonate  (extracellular)
   Note: Manual curation

260. ceramide transport
   ceramide-1 (C24) [Golgi] <-> ceramide-1 (C24) [endoplasmic reticulum]
   Note: Modeling reaction required for intercellular transport, gene unknown

261. ceramide-1 hydroxylase (24C), EC 1.-.-.-
   ceramide-1 (C24) + H+ + NADPH + oxygen -> ceramide-2' (C24) + H2O + NADP(+)  (endoplasmic reticulum)
   Genes: YALI0F12749g
   Evidence: PMID 18296751, 9368039
   Note: Reaction included due to orthology and bidirectional BLAST with S. cerevisiae gene, added by getModelFromHomology

262. ceramide-2' (sphinganine:n-C24:0OH) transport
   ceramide-2' (C24) [endoplasmic reticulum] <-> ceramide-2' (C24) [Golgi]
   Evidence: PMID 12484746
   Note: Modeling reaction required for intercellular transport, gene unknown

263. NADP(+) transport
   NADP(+) [cytoplasm] <-> NADP(+) [endoplasmic reticulum]
   Note: Modeling reaction required for intercellular transport, gene unknown

264. ceramide transport
   ceramide-2 (C24) [Golgi] <-> ceramide-2 (C24) [endoplasmic reticulum]
   Note: Modeling reaction required for intercellular transport, gene unknown

265. ceramide-3 synthase (24C), EC 1.-.-.-
   ceramide-2 (C24) + H+ + NADPH + oxygen -> ceramide-3 (C24) + H2O + NADP(+)  (endoplasmic reticulum)
   Genes: YALI0F12749g
   Evidence: PMID 18296751, 9368039
   Note: Reaction included due to orthology and bidirectional BLAST with S. cerevisiae gene, added by getModelFromHomology

266. ceramide-4 synthase (24C), EC 1.-.-.-
   ceramide-3 (C24) + H+ + NADPH + oxygen -> ceramide-4 (C24) + H2O + NADP(+)  (endoplasmic reticulum)
   Genes: YALI0F12749g
   Evidence: PMID 18296751, 9368039
   Note: Reaction included due to orthology and bidirectional BLAST with S. cerevisiae gene, added by getModelFromHomology

267. ceramide transport
   ceramide-4 (C24) [Golgi] <-> ceramide-4 (C24) [endoplasmic reticulum]
   Note: Modeling reaction required for intercellular transport, gene unknown

268. ceramide-3 (Phytosphingosine:n-C24:0OH) transport
   ceramide-3 (C24) [endoplasmic reticulum] <-> ceramide-3 (C24) [Golgi]
   Evidence: PMID 12484746
   Note: Modeling reaction required for intercellular transport, gene unknown

269. ceramide transport
   ceramide-1 (C26) [Golgi] <-> ceramide-1 (C26) [endoplasmic reticulum]
   Note: Modeling reaction required for intercellular transport, gene unknown

270. ceramide-1 hydroxylase (26C), EC 1.-.-.-
   ceramide-1 (C26) + H+ + NADPH + oxygen -> ceramide-2' (C26) + H2O + NADP(+)  (endoplasmic reticulum)
   Genes: YALI0F12749g
   Evidence: PMID 18296751, 9368039
   Note: Reaction included due to orthology and bidirectional BLAST with S. cerevisiae gene, added by getModelFromHomology

271. ceramide-2' (sphinganine:n-C26:0OH) transport
   ceramide-2' (C26) [endoplasmic reticulum] <-> ceramide-2' (C26) [Golgi]
   Evidence: PMID 12484746
   Note: Modeling reaction required for intercellular transport, gene unknown

272. ceramide transport
   ceramide-2 (C26) [Golgi] <-> ceramide-2 (C26) [endoplasmic reticulum]
   Note: Modeling reaction required for intercellular transport, gene unknown

273. ceramide-3 synthase (26C), EC 1.-.-.-
   ceramide-2 (C26) + H+ + NADPH + oxygen -> ceramide-3 (C26) + H2O + NADP(+)  (endoplasmic reticulum)
   Genes: YALI0F12749g
   Evidence: PMID 18296751, 9368039
   Note: Reaction included due to orthology and bidirectional BLAST with S. cerevisiae gene, added by getModelFromHomology

274. ceramide-4 synthase (26C), EC 1.-.-.-
   ceramide-3 (C26) + H+ + NADPH + oxygen -> ceramide-4 (C26) + H2O + NADP(+)  (endoplasmic reticulum)
   Genes: YALI0F12749g
   Evidence: PMID 18296751, 9368039
   Note: Reaction included due to orthology and bidirectional BLAST with S. cerevisiae gene, added by getModelFromHomology

275. ceramide transport
   ceramide-4 (C26) [Golgi] <-> ceramide-4 (C26) [endoplasmic reticulum]
   Note: Modeling reaction required for intercellular transport, gene unknown

276. ceramide-3 (Phytosphingosine:n-C26:0OH) transport
   ceramide-3 (C26) [endoplasmic reticulum] <-> ceramide-3 (C26) [Golgi]
   Evidence: PMID 12484746
   Note: Modeling reaction required for intercellular transport, gene unknown

277. citrate transport
   citrate [extracellular] <-> citrate [cytoplasm]
   Note: Modeling reaction required for intercellular transport, gene unknown

278. AKG transporter, mitochonrial
   2-oxoglutarate [cytoplasm] + citrate [mitochondrion] <-> 2-oxoglutarate [mitochondrion] + citrate [cytoplasm]
   Genes: YALI0B10736g
   Evidence: PMID 20371607
   Note: Reaction included due to orthology and bidirectional BLAST with S. cerevisiae gene, added by getModelFromHomology

279. 2-oxoadipate and 2-oxoglutarate transport
   2-oxoadipic acid [mitochondrion] + 2-oxoglutarate [cytoplasm] <-> 2-oxoadipic acid [cytoplasm] + 2-oxoglutarate [mitochondrion]
   Genes: YALI0D02629g
   Evidence: PMID 16844075, 11013234
   Note: Reaction included due to orthology and bidirectional BLAST with S. cerevisiae gene, added by getModelFromHomology

280. oxoglutarate/malate exchange
   (S)-malate [cytoplasm] + 2-oxoglutarate [mitochondrion] -> (S)-malate [mitochondrion] + 2-oxoglutarate [cytoplasm]
   Genes: YALI0D02629g
   Evidence: PMID 16844075
   Note: Reaction included due to orthology and bidirectional BLAST with S. cerevisiae gene, added by getModelFromHomology

281. citrate transport
   (S)-malate [mitochondrion] + citrate [cytoplasm] <-> (S)-malate [cytoplasm] + citrate [mitochondrion]
   Genes: YALI0F26323g
   Note: Reaction included due to orthology and bidirectional BLAST with S. cerevisiae gene, added by getModelFromHomology

282. malate transport
   (S)-malate [cytoplasm] + phosphate [mitochondrion] -> (S)-malate [mitochondrion] + phosphate [cytoplasm]
   Genes: YALI0B03344g
   Note: Reaction included due to orthology and bidirectional BLAST with S. cerevisiae gene, added by getModelFromHomology

283. alpha-ketoglutarate/malate transporter
   2-oxoglutarate [cytoplasm] + (S)-malate [extracellular] <-> (S)-malate [cytoplasm] + 2-oxoglutarate [extracellular]
   Note: Modeling reaction required for intercellular transport, gene unknown

284. L-malate transport
   (S)-malate [extracellular] <-> (S)-malate [cytoplasm]
   Genes: YALI0E32901g or YALI0C15488g
   Note: Modeling reaction required for intercellular transport, gene unknown

285. malate/oxaloacetate shuttle
   (S)-malate [peroxisome] + oxaloacetate [cytoplasm] <-> (S)-malate [cytoplasm] + oxaloacetate [peroxisome]
   Note: Modeling reaction required for intercellular transport, gene unknown

286. 2-oxoglutarate transport
   2-oxoglutarate [extracellular] <-> 2-oxoglutarate [cytoplasm]
   Note: Modeling reaction required for intercellular transport, gene unknown

287. taurine dioxygenase, EC 1.14.11.-
   2-oxoglutarate + oxygen + taurine -> aminoacetaldehyde + carbon dioxide + H+ + succinate + sulphite  (cytoplasm)
   Genes: YALI0F22825g
   Evidence: PMID 10482536
   Note: Reaction included due to orthology and bidirectional BLAST with S. cerevisiae gene, added by getModelFromHomology

288. succinate transport
   phosphate [mitochondrion] + succinate [cytoplasm] -> phosphate [cytoplasm] + succinate [mitochondrion]
   Genes: YALI0C15488g
   Note: Reaction included due to orthology and bidirectional BLAST with S. cerevisiae gene, added by getModelFromHomology

289. succinate-fumarate transport
   fumarate [mitochondrion] + succinate [cytoplasm] -> fumarate [cytoplasm] + succinate [mitochondrion]
   Genes: YALI0E34672g
   Evidence: PMID 9395087
   Note: Reaction included due to orthology and bidirectional BLAST with S. cerevisiae gene, added by getModelFromHomology

290. formate transport
   fumarate [extracellular] <-> fumarate [cytoplasm]
   Note: Modeling reaction required for intercellular transport, gene unknown

291. succinate transport
   succinate [extracellular] <-> succinate [cytoplasm]
   Genes: YALI0C15488g
   Note: Modeling reaction required for intercellular transport, gene unknown

292. sulfite transport
   sulphite [cytoplasm] -> sulphite [extracellular]
   Genes: YALI0E24167g
   Evidence: PMID 10870099
   Note: Reaction included due to orthology with S. cerevisiae gene, added by getModelFromHomology

293. 2-oxoglutarate transport
   2-oxoglutarate [cytoplasm] <-> 2-oxoglutarate [nucleus]
   Note: Modeling reaction required for intercellular transport, gene unknown

294. AKG transporter, peroxisome
   2-oxoglutarate [cytoplasm] <-> 2-oxoglutarate [peroxisome]
   Note: Modeling reaction required for intercellular transport, gene unknown

295. citrate transport
   citrate [cytoplasm] + phosphoenolpyruvate [mitochondrion] <-> citrate [mitochondrion] + phosphoenolpyruvate [cytoplasm]
   Genes: YALI0F26323g
   Note: Reaction included due to orthology and bidirectional BLAST with S. cerevisiae gene, added by getModelFromHomology

296. citrate transport
   citrate [cytoplasm] + isocitrate [mitochondrion] <-> citrate [mitochondrion] + isocitrate [cytoplasm]
   Genes: YALI0F26323g
   Note: Reaction included due to orthology and bidirectional BLAST with S. cerevisiae gene, added by getModelFromHomology

297. CO2 transport
   carbon dioxide [cytoplasm] <-> carbon dioxide [endoplasmic reticulum]
   Note: Modeling reaction required for intercellular transport, gene unknown

298. CO2 transport
   carbon dioxide [nucleus] <-> carbon dioxide [cytoplasm]
   Note: Modeling reaction required for intercellular transport, gene unknown

299. CO2 transport
   carbon dioxide [cytoplasm] <-> carbon dioxide [peroxisome]
   Note: Modeling reaction required for intercellular transport, gene unknown

300. CO2 transport
   carbon dioxide [cytoplasm] <-> carbon dioxide [mitochondrion]
   Note: Modeling reaction required for intercellular transport, gene unknown

301. CO2 transport
   carbon dioxide [cytoplasm] <-> carbon dioxide [extracellular]
   Note: Modeling reaction required for intercellular transport, gene unknown

302. coenzyme A transport
   coenzyme A [cytoplasm] <-> coenzyme A [endoplasmic reticulum]
   Note: Modeling reaction required for intercellular transport, gene unknown

303. coenzyme A transport
   coenzyme A [cytoplasm] <-> coenzyme A [nucleus]
   Note: Modeling reaction required for intercellular transport, gene unknown

304. coenzyme A transport
   coenzyme A [peroxisome] <-> coenzyme A [cytoplasm]
   Note: Modeling reaction required for intercellular transport, gene unknown

305. cytidylate kinase (CMP)
   ATP + CMP -> ADP + CDP  (cytoplasm)
   Genes: YALI0F09339g
   Note: Reaction included due to orthology with S. cerevisiae gene

306. CDP transport
   CDP [cytoplasm] <-> CDP [nucleus]
   Note: Modeling reaction required for intercellular transport, gene unknown

307. CDP transport, cytoplasm-ER membrane
   CDP [cytoplasm] <-> CDP [endoplasmic reticulum membrane]
   Note: Modeling reaction required for intercellular transport, gene unknown

308. cytidylate kinase (dCMP)
   ATP + dCMP <-> ADP + dCDP  (cytoplasm)
   Genes: YALI0F09339g
   Note: Reaction included due to orthology with S. cerevisiae gene

309. dCDP transport
   dCDP [cytoplasm] <-> dCDP [nucleus]
   Note: Modeling reaction required for intercellular transport, gene unknown

310. D-arabinose transport
   D-arabinose [extracellular] <-> D-arabinose [cytoplasm]
   Note: Modeling reaction required for intercellular transport, gene unknown

311. D-arabinose 1-dehydrogenase (NAD), EC 1.1.1.116
   D-arabinose + NAD -> D-arabinono-1,4-lactone + H+ + NADH  (cytoplasm)
   Genes: YALI0F30811g
   Evidence: PMID 17097644
   KEGG R01574
   Note: Reaction included due to orthology and bidirectional BLAST with S. cerevisiae gene, added by getModelFromHomology

312. D-arabinono-1,4-lactone oxidase, EC 1.1.3.37
   D-arabinono-1,4-lactone + oxygen <-> dehydro-D-arabinono-1,4-lactone + hydrogen peroxide  (cytoplasm)
   Genes: YALI0A21263g
   Evidence: PMID 10508108
   KEGG R02715
   Note: Reaction included due to orthology and bidirectional BLAST with S. cerevisiae gene, added by getModelFromHomology